One subsystem of GCA_003315195.1 (dienerlab/2026_strain_course), a genome-scale metabolic model of an organism or community that the file does not name: 71 reactions and 17 genes.

1. Dodecanoyl-[acyl-carrier protein]:malonyl-CoA C-acyltransferase(decarboxylating, oxoacyl- and enoyl-reducing), EC 2.3.1.85, 2.3.1.86
   H+ + NADH + (2E)-Dodecenoyl-[acp] → NAD + Dodecanoyl-ACP  (cytosol)
   Genes: QNRV01000002_1_2 or QNRV01000006_1_3 or QNRV01000006_1_4 or QNRV01000015_1_13 or QNRV01000019_1_58 or QNRV01000027_1_21 or QNRV01000027_1_22 or QNRV01000045_1_9
   KEGG R04724; MetaNetX MNXR109080

2. dodecanoyl-[acyl-carrier-protein]:malonyl-[acyl-carrier-protein] C-acyltransferase (decarboxylating), EC 2.3.1.179, 2.3.1.41
   H+ + Dodecanoyl-ACP + Malonyl-acyl-carrierprotein- → CO2 + 3-oxotetradecanoyl-acp + ACP  (cytosol)
   Genes: QNRV01000001_1_65 or QNRV01000002_1_2 or QNRV01000004_1_17 or QNRV01000004_1_21 or QNRV01000006_1_3 or QNRV01000006_1_4 or QNRV01000015_1_13 or QNRV01000027_1_21 or QNRV01000027_1_22 or QNRV01000045_1_9
   KEGG R04726; MetaNetX MNXR109082

3. (3R)-3-Hydroxytetradecanoyl-[acyl-carrier-protein]:NADP+ oxidoreductase, EC 2.3.1.85, 2.3.1.86
   NADP + HMA ⇌ H+ + NADPH + 3-oxotetradecanoyl-acp  (cytosol)
   Genes: QNRV01000001_1_66 or QNRV01000002_1_2 or QNRV01000004_1_19 or QNRV01000006_1_3 or QNRV01000006_1_4 or QNRV01000015_1_13 or QNRV01000027_1_21 or QNRV01000027_1_22 or QNRV01000045_1_9
   KEGG R04566; MetaNetX MNXR94944

4. Dodecanoyl-[acyl-carrier-protein] hydrolase, EC 3.1.2.21
   H2O + Dodecanoyl-ACP → H+ + ACP + ddca  (cytosol)
   Genes: QNRV01000001_1_11 or QNRV01000001_1_24 or QNRV01000008_1_27 or QNRV01000022_1_39
   KEGG R04014; MetaNetX MNXR108591

5. (3R)-3-Hydroxybutanoyl-[acyl-carrier-protein] hydro-lyase, EC 4.2.1.59
   (R)-3-Hydroxybutanoyl-[acyl-carrier protein] → H2O + But-2-enoyl-[acyl-carrier protein]  (cytosol)
   KEGG R04428; MetaNetX MNXR94886

6. Butyryl-[acyl-carrier protein]:malonyl-CoA C-acyltransferase(decarboxylating, oxoacyl- and enoyl-reducing), EC 2.3.1.85, 2.3.1.86
   H+ + NADH + But-2-enoyl-[acyl-carrier protein] → NAD + Butyryl-ACP  (cytosol)
   Genes: QNRV01000002_1_2 or QNRV01000006_1_3 or QNRV01000006_1_4 or QNRV01000015_1_13 or QNRV01000019_1_58 or QNRV01000027_1_21 or QNRV01000027_1_22 or QNRV01000045_1_9
   KEGG R04429; MetaNetX MNXR108883

7. butyryl-[acyl-carrier protein]:malonyl-[acyl-carrier-protein] C-acyltransferase (decarboxylating), EC 2.3.1.179, 2.3.1.41
   H+ + Butyryl-ACP + Malonyl-acyl-carrierprotein- → CO2 + 3-Oxohexanoyl-[acp] + ACP  (cytosol)
   Genes: QNRV01000001_1_65 or QNRV01000002_1_2 or QNRV01000004_1_17 or QNRV01000004_1_21 or QNRV01000006_1_3 or QNRV01000006_1_4 or QNRV01000015_1_13 or QNRV01000027_1_21 or QNRV01000027_1_22 or QNRV01000045_1_9
   KEGG R04952; MetaNetX MNXR109245

8. (3R)-3-Hydroxyhexanoyl-[acyl-carrier-protein]:NADP+ oxidoreductase, EC 2.3.1.85, 2.3.1.86
   NADP + D-3-Hydroxyhexanoyl-[acp] ⇌ H+ + NADPH + 3-Oxohexanoyl-[acp]  (cytosol)
   Genes: QNRV01000001_1_66 or QNRV01000002_1_2 or QNRV01000004_1_19 or QNRV01000006_1_3 or QNRV01000006_1_4 or QNRV01000015_1_13 or QNRV01000027_1_21 or QNRV01000027_1_22 or QNRV01000045_1_9
   KEGG R04953; MetaNetX MNXR94952

9. 3-hydroxyacyl-[acyl-carrier-protein] dehydratase (n-C4:0), EC 4.2.1.59
   (R)-3-Hydroxyacyl-[acyl-carrier protein] ⇌ H2O + But-2-enoyl-[acyl-carrier protein]  (cytosol)

10. (3R)-3-Hydroxybutanoyl-[acyl-carrier-protein] hydro-lyase, EC 2.3.1.85, 2.3.1.86
   D-3-Hydroxyhexanoyl-[acp] ⇌ H2O + (2E)-Hexenoyl-[acp]  (cytosol)
   Genes: QNRV01000002_1_2 or QNRV01000006_1_3 or QNRV01000006_1_4 or QNRV01000015_1_13 or QNRV01000027_1_21 or QNRV01000027_1_22 or QNRV01000045_1_9
   KEGG R04954; MetaNetX MNXR94887

11. Hexanoyl-[acyl-carrier protein]:malonyl-CoA C-acyltransferase(decarboxylating, oxoacyl- and enoyl-reducing), EC 2.3.1.85, 2.3.1.86
   H+ + NADH + (2E)-Hexenoyl-[acp] → NAD + Hexanoyl-ACP  (cytosol)
   Genes: QNRV01000002_1_2 or QNRV01000006_1_3 or QNRV01000006_1_4 or QNRV01000015_1_13 or QNRV01000019_1_58 or QNRV01000027_1_21 or QNRV01000027_1_22 or QNRV01000045_1_9
   KEGG R04955; MetaNetX MNXR109246

12. hexanoyl-[acyl-carrier protein]:malonyl-[acyl-carrier-protein] C-acyltransferase (decarboxylating), EC 2.3.1.179, 2.3.1.41
   H+ + Hexanoyl-ACP + Malonyl-acyl-carrierprotein- → CO2 + 3-oxooctanoyl-acp + ACP  (cytosol)
   Genes: QNRV01000001_1_65 or QNRV01000002_1_2 or QNRV01000004_1_17 or QNRV01000004_1_21 or QNRV01000006_1_3 or QNRV01000006_1_4 or QNRV01000015_1_13 or QNRV01000027_1_21 or QNRV01000027_1_22 or QNRV01000045_1_9
   KEGG R04957; MetaNetX MNXR109248

13. (3R)-3-Hydroxyoctanoyl-[acyl-carrier-protein]:NADP+ oxidoreductase, EC 2.3.1.85, 2.3.1.86
   NADP + (R)-3-Hydroxyoctanoyl-[acyl-carrier protein] ⇌ H+ + NADPH + 3-oxooctanoyl-acp  (cytosol)
   Genes: QNRV01000001_1_66 or QNRV01000002_1_2 or QNRV01000004_1_19 or QNRV01000006_1_3 or QNRV01000006_1_4 or QNRV01000015_1_13 or QNRV01000027_1_21 or QNRV01000027_1_22 or QNRV01000045_1_9
   KEGG R04536; MetaNetX MNXR94953

14. (3R)-3-Hydroxypalmitoyl-[acyl-carrier-protein] hydro-lyase, EC 2.3.1.85, 2.3.1.86
   R-3-hydroxypalmitoyl-acyl-carrierprotein- ⇌ H2O + (2E)-Hexadecenoyl-[acp]  (cytosol)
   Genes: QNRV01000002_1_2 or QNRV01000006_1_3 or QNRV01000006_1_4 or QNRV01000015_1_13 or QNRV01000027_1_21 or QNRV01000027_1_22 or QNRV01000045_1_9
   KEGG R04544; MetaNetX MNXR94881

15. Hexadecanoyl-[acyl-carrier protein]:malonyl-CoA C-acyltransferase(decarboxylating, oxoacyl- and enoyl-reducing), EC 2.3.1.85, 2.3.1.86
   H+ + NADH + (2E)-Hexadecenoyl-[acp] → NAD + hexadecanoyl-acp  (cytosol)
   Genes: QNRV01000002_1_2 or QNRV01000006_1_3 or QNRV01000006_1_4 or QNRV01000015_1_13 or QNRV01000019_1_58 or QNRV01000027_1_21 or QNRV01000027_1_22 or QNRV01000045_1_9
   KEGG R04969; MetaNetX MNXR109258

16. trans hexadecenoyl-[acp] reductase, EC 1.3.1.9
   H+ + NADH + (2E)-Hexadecenoyl-[acp] → NAD + Palmitoyl-ACP  (cytosol)
   Genes: QNRV01000019_1_58

17. (3R)-3-Hydroxybutanoyl-[acyl-carrier-protein] hydro-lyase, EC 2.3.1.85, 2.3.1.86
   (R)-3-Hydroxyoctanoyl-[acyl-carrier protein] → H2O + (2E)-Octenoyl-[acp]  (cytosol)
   Genes: QNRV01000002_1_2 or QNRV01000006_1_3 or QNRV01000006_1_4 or QNRV01000015_1_13 or QNRV01000027_1_21 or QNRV01000027_1_22 or QNRV01000045_1_9
   KEGG R04537; MetaNetX MNXR94888

18. Octanoyl-[acyl-carrier protein]:malonyl-CoA C-acyltransferase(decarboxylating, oxoacyl- and enoyl-reducing), EC 2.3.1.85, 2.3.1.86
   H+ + NADH + (2E)-Octenoyl-[acp] → NAD + Octanoyl-ACP  (cytosol)
   Genes: QNRV01000002_1_2 or QNRV01000006_1_3 or QNRV01000006_1_4 or QNRV01000015_1_13 or QNRV01000019_1_58 or QNRV01000027_1_21 or QNRV01000027_1_22 or QNRV01000045_1_9
   KEGG R04958; MetaNetX MNXR109249

19. Octanoyl-[acyl-carrier protein]:malonyl-[acyl-carrier-protein] C-acyltransferase (decarboxylating), EC 2.3.1.179, 2.3.1.41
   H+ + Octanoyl-ACP + Malonyl-acyl-carrierprotein- → CO2 + 3-oxodecanoyl-acp + ACP  (cytosol)
   Genes: QNRV01000001_1_65 or QNRV01000002_1_2 or QNRV01000004_1_17 or QNRV01000004_1_21 or QNRV01000006_1_3 or QNRV01000006_1_4 or QNRV01000015_1_13 or QNRV01000027_1_21 or QNRV01000027_1_22 or QNRV01000045_1_9
   KEGG R04960; MetaNetX MNXR109251

20. (3R)-3-Hydroxydecanoyl-[acyl-carrier-protein]:NADP+ oxidoreductase, EC 2.3.1.85, 2.3.1.86
   H+ + NADPH + 3-oxodecanoyl-acp → NADP + (R)-3-Hydroxydecanoyl-[acyl-carrier protein]  (cytosol)
   Genes: QNRV01000001_1_66 or QNRV01000002_1_2 or QNRV01000004_1_19 or QNRV01000006_1_3 or QNRV01000006_1_4 or QNRV01000015_1_13 or QNRV01000027_1_21 or QNRV01000027_1_22 or QNRV01000045_1_9
   KEGG R04534; MetaNetX MNXR94941

21. (3R)-3-Hydroxybutanoyl-[acyl-carrier-protein] hydro-lyase, EC 2.3.1.85, 2.3.1.86
   (R)-3-Hydroxydecanoyl-[acyl-carrier protein] ⇌ H2O + (2E)-Decenoyl-[acp]  (cytosol)
   Genes: QNRV01000002_1_2 or QNRV01000006_1_3 or QNRV01000006_1_4 or QNRV01000015_1_13 or QNRV01000027_1_21 or QNRV01000027_1_22 or QNRV01000045_1_9
   KEGG R04535; MetaNetX MNXR94876

22. Decanoyl-[acyl-carrier protein]:malonyl-CoA C-acyltransferase(decarboxylating, oxoacyl- and enoyl-reducing), EC 2.3.1.85, 2.3.1.86
   H+ + NADH + (2E)-Decenoyl-[acp] → NAD + Decanoyl-ACP  (cytosol)
   Genes: QNRV01000002_1_2 or QNRV01000006_1_3 or QNRV01000006_1_4 or QNRV01000015_1_13 or QNRV01000019_1_58 or QNRV01000027_1_21 or QNRV01000027_1_22 or QNRV01000045_1_9
   KEGG R04961; MetaNetX MNXR109252

23. Decanoyl-[acyl-carrier protein]:malonyl-[acyl-carrier-protein] C-acyltransferase (decarboxylating), EC 2.3.1.179, 2.3.1.41
   H+ + Decanoyl-ACP + Malonyl-acyl-carrierprotein- → CO2 + 3-oxododecanoyl-acp + ACP  (cytosol)
   Genes: QNRV01000001_1_65 or QNRV01000002_1_2 or QNRV01000004_1_17 or QNRV01000004_1_21 or QNRV01000006_1_3 or QNRV01000006_1_4 or QNRV01000015_1_13 or QNRV01000027_1_21 or QNRV01000027_1_22 or QNRV01000045_1_9
   KEGG R04963; MetaNetX MNXR109254

24. (3R)-3-Hydroxydodecanoyl-[acyl-carrier-protein]:NADP+ oxidoreductase, EC 2.3.1.85, 2.3.1.86
   NADP + D-3-Hydroxydodecanoyl-[acp] ⇌ H+ + NADPH + 3-oxododecanoyl-acp  (cytosol)
   Genes: QNRV01000001_1_66 or QNRV01000002_1_2 or QNRV01000004_1_19 or QNRV01000006_1_3 or QNRV01000006_1_4 or QNRV01000015_1_13 or QNRV01000027_1_21 or QNRV01000027_1_22 or QNRV01000045_1_9
   KEGG R04964; MetaNetX MNXR94942

25. fatty-acyl-ACP hydrolase, EC 3.1.2.14
   H2O + Decanoyl-ACP → H+ + ACP + Decanoate  (cytosol)
   KEGG R08158; MetaNetX MNXR111735

26. fatty-acyl-ACP hydrolase, EC 3.1.2.14
   H2O + Octanoyl-ACP → H+ + ACP + octanoate  (cytosol)
   KEGG R08157; MetaNetX MNXR111734

27. (3R)-3-Hydroxypalmitoyl-[acyl-carrier-protein] hydro-lyase, EC 2.3.1.85, 2.3.1.86
   HMA ⇌ H2O + (2E)-Tetradecenoyl-[acp]  (cytosol)
   Genes: QNRV01000002_1_2 or QNRV01000006_1_3 or QNRV01000006_1_4 or QNRV01000015_1_13 or QNRV01000027_1_21 or QNRV01000027_1_22 or QNRV01000045_1_9
   KEGG R04568; MetaNetX MNXR94879

28. Tetradecanoyl-[acyl-carrier protein]:malonyl-CoA C-acyltransferase(decarboxylating, oxoacyl- and enoyl-reducing), EC 2.3.1.85, 2.3.1.86
   H+ + NADH + (2E)-Tetradecenoyl-[acp] → NAD + Myristoyl-ACP  (cytosol)
   Genes: QNRV01000002_1_2 or QNRV01000006_1_3 or QNRV01000006_1_4 or QNRV01000015_1_13 or QNRV01000019_1_58 or QNRV01000027_1_21 or QNRV01000027_1_22 or QNRV01000045_1_9
   KEGG R04966; MetaNetX MNXR109255

29. Tetradecanoyl-[acyl-carrier protein]:malonyl-[acyl-carrier-protein] C-acyltransferase (decarboxylating), EC 2.3.1.179, 2.3.1.41
   H+ + Myristoyl-ACP + Malonyl-acyl-carrierprotein- → CO2 + 3-oxohexadecanoyl-acp + ACP  (cytosol)
   Genes: QNRV01000001_1_65 or QNRV01000002_1_2 or QNRV01000004_1_17 or QNRV01000004_1_21 or QNRV01000006_1_3 or QNRV01000006_1_4 or QNRV01000015_1_13 or QNRV01000027_1_21 or QNRV01000027_1_22 or QNRV01000045_1_9
   KEGG R04968; MetaNetX MNXR109257

30. (3R)-3-Hydroxypalmitoyl-[acyl-carrier-protein]:NADP+ oxidoreductase, EC 2.3.1.85, 2.3.1.86
   NADP + R-3-hydroxypalmitoyl-acyl-carrierprotein- ⇌ H+ + NADPH + 3-oxohexadecanoyl-acp  (cytosol)
   Genes: QNRV01000001_1_66 or QNRV01000002_1_2 or QNRV01000004_1_19 or QNRV01000006_1_3 or QNRV01000006_1_4 or QNRV01000015_1_13 or QNRV01000027_1_21 or QNRV01000027_1_22 or QNRV01000045_1_9
   KEGG R04543; MetaNetX MNXR94946

31. fatty-acyl-ACP hydrolase, EC 3.1.2.14
   H2O + Myristoyl-ACP → H+ + ACP + Myristic acid  (cytosol)
   KEGG R08159; MetaNetX MNXR111736

32. (3R)-3-Hydroxybutanoyl-[acyl-carrier protein]:NADP+ oxidoreductase, EC 2.3.1.85, 2.3.1.86
   NADP + (R)-3-Hydroxybutanoyl-[acyl-carrier protein] ⇌ H+ + NADPH + Acetoacetyl-ACP  (cytosol)
   Genes: QNRV01000001_1_66 or QNRV01000002_1_2 or QNRV01000004_1_19 or QNRV01000006_1_3 or QNRV01000006_1_4 or QNRV01000015_1_13 or QNRV01000027_1_21 or QNRV01000027_1_22 or QNRV01000045_1_9
   KEGG R04533; MetaNetX MNXR94951

33. Acyl-[acyl-carrier-protein]:malonyl-[acyl-carrier-protein] C-acyltransferase (decarboxylating), EC 2.3.1.179, 2.3.1.41
   H+ + Malonyl-acyl-carrierprotein- + Acetyl-ACP → CO2 + Acetoacetyl-ACP + ACP  (cytosol)
   Genes: QNRV01000001_1_65 or QNRV01000002_1_2 or QNRV01000004_1_17 or QNRV01000004_1_21 or QNRV01000006_1_3 or QNRV01000006_1_4 or QNRV01000015_1_13 or QNRV01000027_1_21 or QNRV01000027_1_22 or QNRV01000045_1_9
   KEGG R04355; MetaNetX MNXR100912

34. 4-methyl-3-oxo-hexanoyl-ACP:NADP+ oxidoreductase, EC 1.1.1.100
   H+ + NADPH + 4-methyl-3-oxo-hexanoyl-ACP ⇌ NADP + 4-methyl-3-hydroxy-hexanoyl-ACP  (cytosol)
   Genes: QNRV01000001_1_66 or QNRV01000004_1_19

35. 6-methyl-3-oxo-octanoyl-ACP:NADP+ oxidoreductase, EC 1.1.1.100
   H+ + NADPH + 6-methyl-3-oxo-octanoyl-ACP ⇌ NADP + 6-methyl-3-hydroxy-octanoyl-ACP  (cytosol)
   Genes: QNRV01000001_1_66 or QNRV01000004_1_19

36. 8-methyl-3-oxo-decanoyl-ACP:NADP+ oxidoreductase, EC 1.1.1.100
   H+ + NADPH + 8-methyl-3-oxo-decanoyl-ACP ⇌ NADP + 8-methyl-3-hydroxy-decanoyl-ACP  (cytosol)
   Genes: QNRV01000001_1_66 or QNRV01000004_1_19

37. 10-methyl-3-oxo-dodecanoyl-ACP:NADP+ oxidoreductase, EC 1.1.1.100
   H+ + NADPH + 10-methyl-3-oxo-dodecanoyl-ACP ⇌ NADP + 10-methyl-3-hydroxy-dodecanoyl-ACP  (cytosol)
   Genes: QNRV01000001_1_66 or QNRV01000004_1_19

38. 12-methyl-3-oxo-tetra-decanoyl-ACP:NADP+ oxidoreductase, EC 1.1.1.100
   H+ + NADPH + 12-methyl-3-oxo-tetra-decanoyl-ACP ⇌ NADP + 12-methyl-3-hydroxy-tetra-decanoyl-ACP  (cytosol)
   Genes: QNRV01000001_1_66 or QNRV01000004_1_19

39. 14-methyl-3-oxo-hexa-decanoyl-ACP:NADP+ oxidoreductase, EC 1.1.1.100
   H+ + NADPH + 14-methyl-3-oxo-hexa-decanoyl-ACP ⇌ NADP + 14-methyl-3-hydroxy-hexa-decanoyl-ACP  (cytosol)
   Genes: QNRV01000001_1_66 or QNRV01000004_1_19

40. 5-methyl-3-oxo-hexanoyl-ACP:NADP+ oxidoreductase, EC 1.1.1.100
   H+ + NADPH + 5-methyl-3-oxo-hexanoyl-ACP ⇌ NADP + 5-methyl-3-hydroxy-hexanoyl-ACP  (cytosol)
   Genes: QNRV01000001_1_66 or QNRV01000004_1_19

41. 7-methyl-3-oxo-octanoyl-ACP:NADP+ oxidoreductase, EC 1.1.1.100
   H+ + NADPH + 7-methyl-3-oxo-octanoyl-ACP ⇌ NADP + 7-methyl-3-hydroxy-octanoyl-ACP  (cytosol)
   Genes: QNRV01000001_1_66 or QNRV01000004_1_19

42. 9-methyl-3-oxo-decanoyl-ACP:NADP+ oxidoreductase, EC 1.1.1.100
   H+ + NADPH + 9-methyl-3-oxo-decanoyl-ACP ⇌ NADP + 9-methyl-3-hydroxy-decanoyl-ACP  (cytosol)
   Genes: QNRV01000001_1_66 or QNRV01000004_1_19

43. 11-methyl-3-oxo-dodecanoyl-ACP:NADP+ oxidoreductase, EC 1.1.1.100
   H+ + NADPH + 11-methyl-3-oxo-dodecanoyl-ACP ⇌ NADP + 11-methyl-3-hydroxy-dodecanoyl-ACP  (cytosol)
   Genes: QNRV01000001_1_66 or QNRV01000004_1_19

44. 13-methyl-3-oxo-tetra-decanoyl-ACP:NADP+ oxidoreductase, EC 1.1.1.100
   H+ + NADPH + 13-methyl-3-oxo-tetra-decanoyl-ACP ⇌ NADP + 13-methyl-3-hydroxy-tetra-decanoyl-ACP  (cytosol)
   Genes: QNRV01000001_1_66 or QNRV01000004_1_19

45. 15-methyl-3-oxo-hexa-decanoyl-ACP:NADP+ oxidoreductase, EC 1.1.1.100
   H+ + NADPH + 15-methyl-3-oxo-hexa-decanoyl-ACP ⇌ NADP + 15-methyl-3-hydroxy-hexa-decanoyl-ACP  (cytosol)
   Genes: QNRV01000001_1_66 or QNRV01000004_1_19

46. 4-methyl-3-oxo-pentanoyl-ACP:NADP+ oxidoreductase, EC 1.1.1.100
   H+ + NADPH + 4-methyl-3-oxo-pentanoyl-ACP ⇌ NADP + 4-methyl-3-hydroxy-pentanoyl-ACP  (cytosol)
   Genes: QNRV01000001_1_66 or QNRV01000004_1_19

47. 6-methyl-3-oxo-heptanoyl-ACP:NADP+ oxidoreductase, EC 1.1.1.100
   H+ + NADPH + 6-methyl-3-oxo-heptanoyl-ACP ⇌ NADP + 6-methyl-3-hydroxy-heptanoyl-ACP  (cytosol)
   Genes: QNRV01000001_1_66 or QNRV01000004_1_19

48. 8-methyl-3-oxo-nonanoyl-ACP:NADP+ oxidoreductase, EC 1.1.1.100
   H+ + NADPH + 8-methyl-3-oxo-nonanoyl-ACP ⇌ NADP + 8-methyl-3-hydroxy-nonanoyl-ACP  (cytosol)
   Genes: QNRV01000001_1_66 or QNRV01000004_1_19

49. 10-methyl-3-oxo-undecanoyl-ACP:NADP+ oxidoreductase, EC 1.1.1.100
   H+ + NADPH + 10-methyl-3-oxo-undecanoyl-ACP ⇌ NADP + 10-methyl-3-hydroxy-undecanoyl-ACP  (cytosol)
   Genes: QNRV01000001_1_66 or QNRV01000004_1_19

50. 12-methyl-3-oxo-tridecanoyl-ACP:NADP+ oxidoreductase, EC 1.1.1.100
   H+ + NADPH + 12-methyl-3-oxo-tridecanoyl-ACP ⇌ NADP + 12-methyl-3-hydroxy-tridecanoyl-ACP  (cytosol)
   Genes: QNRV01000001_1_66 or QNRV01000004_1_19

51. 14-methyl-3-oxo-pentadecanoyl-ACP:NADP+ oxidoreductase, EC 1.1.1.100
   H+ + NADPH + 14-methyl-3-oxo-pentadecanoyl-ACP ⇌ NADP + 14-methyl-3-hydroxy-pentadecanoyl-ACP  (cytosol)
   Genes: QNRV01000001_1_66 or QNRV01000004_1_19

52. 3-Hydroxyoctodecanoyl-ACP:NADP+ oxidoreductase, EC 1.1.1.100
   H+ + NADPH + 3-Oxooctodecanoyl-ACP ⇌ NADP + 3-Hydroxyoctodecanoyl-ACP  (cytosol)
   Genes: QNRV01000001_1_66 or QNRV01000004_1_19

53. acyl-[acyl-carrier-protein]:NAD+ oxidoreductase, EC 1.3.1.9
   H+ + NADH + trans-2,3-Dehydroacyl-[acyl-carrier protein] → NAD + Acyl-[acyl-carrier protein]  (cytosol)
   Genes: QNRV01000019_1_58
   KEGG R01403; MetaNetX MNXR106970

54. (3R)-3-Hydroxypalmitoyl-[acyl-carrier protein] hydro-lyase, EC 4.2.1.59
   R-3-hydroxypalmitoyl-acyl-carrierprotein- ⇌ H2O + 2-Hexadecenoyl-[acyl-carrier protein]  (cytosol)

55. rxn07579, EC 1.3.1.9
   H+ + NADH + (2E)-Octadecenoyl-[acp] → NAD + Stearoyl-[acyl-carrier protein]  (cytosol)
   Genes: QNRV01000019_1_58
   KEGG R07765; MetaNetX MNXR111353

56. RXN-9548, EC 3.1.2.14
   H2O + Stearoyl-[acyl-carrier protein] → H+ + ACP + ocdca  (cytosol)

57. 3-oxoacyl-[acyl-carrier-protein] reductase (n-C12:1), EC 1.1.1.100
   H+ + NADPH + 3-oxo-cis-dodec-5-enoyl-[acyl-carrier protein] ⇌ NADP + (R)-3-hydroxy-cis-dodec-5-enoyl-[acyl-carrier protein]  (cytosol)
   Genes: QNRV01000001_1_66 or QNRV01000004_1_19

58. 3-hydroxyacyl-[acyl-carrier-protein] dehydratase (n-C12:1), EC 4.2.1.59
   (R)-3-hydroxy-cis-dodec-5-enoyl-[acyl-carrier protein] → H2O + trans-3-cis-5-dodecenoyl-[acyl-carrier protein]  (cytosol)

59. enoyl-[acyl-carrier-protein] reductase (NADH) (n-C12:1), EC 1.3.1.9
   H+ + NADH + trans-3-cis-5-dodecenoyl-[acyl-carrier protein] ⇌ NAD + cis-dodec-5-enoyl-[acyl-carrier protein]  (cytosol)
   Genes: QNRV01000019_1_58

60. 3-oxoacyl-[acyl-carrier-protein] reductase (n-C14:1), EC 1.1.1.100
   H+ + NADPH + 3-oxo-cis-myristol-7-eoyl-[acyl-carrier protein] ⇌ NADP + (R)-3-hydroxy-cis-myristol-7-eoyl-[acyl-carrier protein]  (cytosol)
   Genes: QNRV01000001_1_66 or QNRV01000004_1_19

61. 3-hydroxyacyl-[acyl-carrier-protein] dehydratase (n-C14:1), EC 4.2.1.59
   (R)-3-hydroxy-cis-myristol-7-eoyl-[acyl-carrier protein] → H2O + trans-3-cis-7-myristoleoyl-[acyl-carrier protein]  (cytosol)

62. enoyl-[acyl-carrier-protein] reductase (NADH) (n-C14:1), EC 1.3.1.9
   H+ + NADH + trans-3-cis-7-myristoleoyl-[acyl-carrier protein] ⇌ NAD + Tetradecenoyl-ACP  (cytosol)
   Genes: QNRV01000019_1_58

63. 3-oxoacyl-[acyl-carrier-protein] reductase (n-C16:1), EC 1.1.1.100
   H+ + NADPH + 3-oxo-cis-palm-9-eoyl-[acyl-carrier protein] ⇌ NADP + (R)-3-hydroxy-cis-palm-9-eoyl-[acyl-carrier protein]  (cytosol)
   Genes: QNRV01000001_1_66 or QNRV01000004_1_19

64. 3-hydroxyacyl-[acyl-carrier-protein] dehydratase (n-C16:1), EC 4.2.1.59
   (R)-3-hydroxy-cis-palm-9-eoyl-[acyl-carrier protein] → H2O + trans-3-cis-9-palmitoleoyl-[acyl-carrier protein]  (cytosol)

65. enoyl-[acyl-carrier-protein] reductase (NADH) (n-C16:1), EC 1.3.1.9
   H+ + NADH + trans-3-cis-9-palmitoleoyl-[acyl-carrier protein] ⇌ NAD + Hexadecenoyl-ACP  (cytosol)
   Genes: QNRV01000019_1_58

66. 3-oxoacyl-[acyl-carrier-protein] reductase (n-C18:0), EC 1.1.1.100
   H+ + NADPH + 3-Oxooctadecanoyl-[acyl-carrier protein] ⇌ NADP + R-3-Hydroxyoctadecanoyl-acyl-carrierprotein-  (cytosol)
   Genes: QNRV01000001_1_66 or QNRV01000004_1_19

67. 3-hydroxyacyl-[acyl-carrier-protein] dehydratase (n-C18:0), EC 4.2.1.59
   R-3-Hydroxyoctadecanoyl-acyl-carrierprotein- → H2O + trans-octadec-2-enoyl-[acyl-carrier protein]  (cytosol)
   KEGG R07764; MetaNetX MNXR94883

68. 3-oxoacyl-[acyl-carrier-protein] reductase (n-C18:1), EC 1.1.1.100
   H+ + NADPH + 3-oxo-cis-vacc-11-enoyl-[acyl-carrier protein] ⇌ NADP + (R)-3-hydroxy-cis-vacc-11-enoyl-[acyl-carrier protein]  (cytosol)
   Genes: QNRV01000001_1_66 or QNRV01000004_1_19

69. 3-hydroxyacyl-[acyl-carrier-protein] dehydratase (n-C18:1), EC 4.2.1.59
   (R)-3-hydroxy-cis-vacc-11-enoyl-[acyl-carrier protein] → H2O + trans-3-cis-11-vacceoyl-[acyl-carrier protein]  (cytosol)

70. enoyl-[acyl-carrier-protein] reductase (NADH) (n-C18:1), EC 1.3.1.9
   H+ + NADH + trans-3-cis-11-vacceoyl-[acyl-carrier protein] ⇌ NAD + Octadecenoyl-ACP  (cytosol)
   Genes: QNRV01000019_1_58

71. fatty-acyl-ACP hydrolase, EC 3.1.2.14
   H2O + Octadecanoyl-ACP → H+ + ACP + ocdca  (cytosol)

Genes: QNRV01000002_1_2, QNRV01000006_1_3, QNRV01000006_1_4, QNRV01000015_1_13, QNRV01000019_1_58, QNRV01000027_1_21, QNRV01000027_1_22, QNRV01000045_1_9, QNRV01000001_1_66, QNRV01000004_1_19, QNRV01000001_1_65, QNRV01000004_1_17, QNRV01000004_1_21, QNRV01000001_1_11, QNRV01000001_1_24, QNRV01000008_1_27, QNRV01000022_1_39

Subsystem: cis-vaccenate biosynthesis